r4_preMeneco (LabFisUFV/lista-GEM): Reactions with no subsystem (part 6 of 9)
Organism: an organism or community that the file does not name
1662 reactions and 696 genes.

- L-serine + CDP-diacylglycerol (1-18:0, 2-16:1) → H+ + CMP + phosphatidyl-L-serine (1-18:0, 2-16:1) in the erm. PS synthase (1-18:0, 2-16:1), endoplasmic reticulum membrane, encoded by RHTO_00574.
- H2O + phosphatidate (1-18:0, 2-16:1) → phosphate + diglyceride (1-18:0, 2-16:1) in the erm. PA phosphatase (1-18:0, 2-16:1), endoplasmic reticulum membrane, encoded by RHTO_04894.
- CDP-choline + diglyceride (1-18:0, 2-16:1) → H+ + CMP + phosphatidylcholine (1-18:0, 2-16:1) in the erm. cholinephosphotransferase (1-18:0, 2-16:1), endoplasmic reticulum membrane, encoded by RHTO_00276.
- H2O + phosphatidylcholine (1-18:0, 2-16:1) → H+ + 1-acylglycerophosphocholine (18:0) + palmitoleate in the erm. PC phospholipase B (1-18:0, 2-16:1), endoplasmic reticulum membrane, encoded by RHTO_01001.
- CTP + diglyceride (1-18:0, 2-16:1) → H+ + CDP + phosphatidate (1-18:0, 2-16:1) in the erm. DAG kinase (1-18:0, 2-16:1), endoplasmic reticulum membrane, encoded by RHTO_06970.
- palmitoleoyl-CoA + diglyceride (1-18:0, 2-16:1) → CoA + triglyceride (1-18:0, 2-16:1, 3-16:1) in the erm. diacylglycerol acyltransferase (1-18:0, 2-16:1, 3-16:1), endoplasmic reticulum membrane, encoded by RHTO_00726 or RHTO_01962.
- CDP-ethanolamine + diglyceride (1-18:0, 2-16:1) → H+ + CMP + phosphatidylethanolamine (1-18:0, 2-16:1) in the erm. ethanolaminephosphotransferase (1-18:0, 2-16:1), endoplasmic reticulum membrane, encoded by RHTO_06571.
- S-adenosyl-L-methionine + phosphatidylethanolamine (1-18:0, 2-16:1) → H+ + S-adenosyl-L-homocysteine + phosphatidyl-N-methylethanolamine (1-18:0, 2-16:1) in the erm. PE methyltransferase (1-18:0, 2-16:1), endoplasmic reticulum membrane, encoded by RHTO_03783.
- S-adenosyl-L-methionine + phosphatidyl-N-methylethanolamine (1-18:0, 2-16:1) → H+ + S-adenosyl-L-homocysteine + phosphatidyl-N,N-dimethylethanolamine (1-18:0, 2-16:1) in the erm. phosphatidyl-N-methylethanolamine methyltransferase (1-18:0, 2-16:1), endoplasmic reticulum membrane, encoded by RHTO_03783.
- S-adenosyl-L-methionine + phosphatidyl-N,N-dimethylethanolamine (1-18:0, 2-16:1) → H+ + S-adenosyl-L-homocysteine + phosphatidylcholine (1-18:0, 2-16:1) in the erm. phosphatidyl-N,N-dimethylethanolamine methyltransferase (1-18:0, 2-16:1), endoplasmic reticulum membrane, encoded by RHTO_03783.
- stearoyl-CoA + glycerol 3-phosphate → CoA + 1-acyl-sn-glycerol 3-phosphate (18:0) in the erm. glycerol-3-phosphate acyltransferase (18:0), endoplasmic reticulum membrane, encoded by RHTO_03058.
- stearoyl-CoA + sn-2-acyl-1-lysophosphatidylinositol (18:1) ⇌ 1-phosphatidyl-1D-myo-inositol (1-18:0, 18:1) + CoA in the erm. lysoPI acyltransferase (1-18:0, 2-18:1), endoplasmic reticulum membrane, encoded by RHTO_01519.
- sn-2-acyl-1-lysophosphatidylinositol (18:2) + stearoyl-CoA ⇌ 1-phosphatidyl-1D-myo-inositol (1-18:0, 18:2) + CoA in the erm. lysoPI acyltransferase (1-18:0, 2-18:2), endoplasmic reticulum membrane, encoded by RHTO_01519.
- sn-2-acyl-1-lysophosphatidylinositol (18:3) + stearoyl-CoA ⇌ 1-phosphatidyl-1D-myo-inositol (1-18:0, 18:3) + CoA in the erm. lysoPI acyltransferase (1-18:0, 2-18:3), endoplasmic reticulum membrane, encoded by RHTO_01519.
- stearoyl-CoA + sn-2-acyl-1-lysophosphatidylinositol (16:1) ⇌ CoA + 1-phosphatidyl-1D-myo-inositol (1-18:0, 16:1) in the erm. lysoPI acyltransferase (1-18:0, 2-16:1), endoplasmic reticulum membrane, encoded by RHTO_01519.
- phosphatidylcholine (1-16:0, 2-18:2) + H2O → linoleate + H+ + 1-acylglycerophosphocholine (16:0) in the erm. PC phospholipase B (1-16:0, 2-18:2), endoplasmic reticulum membrane, encoded by RHTO_01001.
- diglyceride (1-16:0, 2-18:2) + CTP → phosphatidate (1-16:0, 2-18:2) + H+ + CDP in the erm. DAG kinase (1-16:0, 2-18:2), endoplasmic reticulum membrane, encoded by RHTO_06970.
- diglyceride (1-16:0, 2-18:2) + palmitoleoyl-CoA → CoA + triglyceride (1-16:0, 2-18:2, 3-16:1) in the erm. diacylglycerol acyltransferase (1-16:0, 2-18:2, 3-16:1), endoplasmic reticulum membrane, encoded by RHTO_00726 or RHTO_01962.
- diglyceride (1-16:0, 2-18:2) + CDP-ethanolamine → phosphatidylethanolamine (1-16:0, 2-18:2) + H+ + CMP in the erm. ethanolaminephosphotransferase (1-16:0, 2-18:2), endoplasmic reticulum membrane, encoded by RHTO_06571.
- phosphatidylethanolamine (1-16:0, 2-18:2) + S-adenosyl-L-methionine → phosphatidyl-N-methylethanolamine (1-16:0, 2-18:2) + H+ + S-adenosyl-L-homocysteine in the erm. PE methyltransferase (1-16:0, 2-18:2), endoplasmic reticulum membrane, encoded by RHTO_03783.
- phosphatidyl-N-methylethanolamine (1-16:0, 2-18:2) + S-adenosyl-L-methionine → phosphatidyl-N,N-dimethylethanolamine (1-16:0, 2-18:2) + H+ + S-adenosyl-L-homocysteine in the erm. phosphatidyl-N-methylethanolamine methyltransferase (1-16:0, 2-18:2), endoplasmic reticulum membrane, encoded by RHTO_03783.
- phosphatidyl-N,N-dimethylethanolamine (1-16:0, 2-18:2) + S-adenosyl-L-methionine → phosphatidylcholine (1-16:0, 2-18:2) + H+ + S-adenosyl-L-homocysteine in the erm. phosphatidyl-N,N-dimethylethanolamine methyltransferase (1-16:0, 2-18:2), endoplasmic reticulum membrane, encoded by RHTO_03783.
- oxygen + palmitoleoyl-CoA(4-) → hydrogen peroxide + trans-2,cis-9-hexadecadienoyl-CoA in the compartment p. acyl-CoA oxidase (palmitoleoyl-CoA), encoded by ODQ73567.1.
- H2O + trans-2,cis-9-hexadecadienoyl-CoA → (R)-3-hydroxy-cis-hexadec-9-enoyl-CoA in the compartment p. 2-enoyl-CoA hydratase (3-hydroxy-cis-hexadec-9-enoyl-CoA), encoded by ODQ69616.1 or ODQ72291.1 or ODQ74051.1.
- NAD + (R)-3-hydroxy-cis-hexadec-9-enoyl-CoA → H+ + NADH + 3-oxo-cis-hexadec-9-enoyl-CoA in the compartment p. 3-hydroxyacyl-CoA dehydrogenase (3-oxo-cis-hexadec-9-enoyl-CoA), encoded by ODQ69616.1 or ODQ72291.1 or ODQ74051.1.
- CoA + 3-oxo-cis-hexadec-9-enoyl-CoA → acetyl-CoA + cis-tetradec-7-enoyl-CoA in the compartment p. acetyl-CoA C-acyltransferase (cis-tetradec-7-enoyl-CoA), encoded by ODQ76795.1 or ODQ70042.1 or ODQ74452.1 or ODQ76795.1 or ODQ70042.1 or ODQ73140.1 or ODQ74452.1 or ODQ76795.1.
- oxygen + cis-tetradec-7-enoyl-CoA → hydrogen peroxide + trans-2,cis-7-tetradecadienoyl-CoA in the compartment p. acyl-CoA oxidase (cis-tetradec-7-enoyl-CoA), encoded by ODQ73567.1.
- H2O + trans-2,cis-7-tetradecadienoyl-CoA → (R)-3-hydroxy-cis-tetradec-7-enoyl-CoA in the compartment p. 2-enoyl-CoA hydratase (3-hydroxy-cis-tetradec-7-enoyl-CoA), encoded by ODQ69616.1 or ODQ72291.1 or ODQ74051.1.
- NAD + (R)-3-hydroxy-cis-tetradec-7-enoyl-CoA → H+ + NADH + 3-oxo-cis-tetradec-7-enoyl-CoA in the compartment p. 3-hydroxyacyl-CoA dehydrogenase (3-oxo-cis-tetradec-7-enoyl-CoA), encoded by ODQ69616.1 or ODQ72291.1 or ODQ74051.1.
- CoA + 3-oxo-cis-tetradec-7-enoyl-CoA → acetyl-CoA + cis-dodec-5-enoyl-CoA in the compartment p. acetyl-CoA C-acyltransferase (cis-dodec-5-enoyl-CoA), encoded by ODQ76795.1 or ODQ70042.1 or ODQ74452.1 or ODQ76795.1 or ODQ70042.1 or ODQ73140.1 or ODQ74452.1 or ODQ76795.1.
- oxygen + cis-dodec-5-enoyl-CoA → hydrogen peroxide + trans-2,cis-5-dodecadienoyl-CoA in the compartment p. acyl-CoA oxidase (cis-dodec-5-enoyl-CoA), encoded by ODQ73567.1.
- H2O + trans-2,cis-5-dodecadienoyl-CoA → (R)-3-hydroxy-cis-dodec-5-enoyl-CoA in the compartment p. 2-enoyl-CoA hydratase (3-hydroxy-cis-dodec-5-enoyl-CoA), encoded by ODQ69616.1 or ODQ72291.1 or ODQ74051.1.
- NAD + (R)-3-hydroxy-cis-dodec-5-enoyl-CoA → H+ + NADH + 3-oxo-cis-dodec-5-enoyl-CoA in the compartment p. 3-hydroxyacyl-CoA dehydrogenase (3-oxo-cis-dodec-5-enoyl-CoA), encoded by ODQ69616.1 or ODQ72291.1 or ODQ74051.1.
- CoA + 3-oxo-cis-dodec-5-enoyl-CoA → acetyl-CoA + cis-dec-3-enoyl-CoA in the compartment p. acetyl-CoA C-acyltransferase (cis-dec-3-enoyl-CoA), encoded by ODQ76795.1 or ODQ70042.1 or ODQ74452.1 or ODQ76795.1 or ODQ70042.1 or ODQ73140.1 or ODQ74452.1 or ODQ76795.1.
- H+ + NADPH + trans-2,trans-4-dodecadienoyl-CoA → NADP(+) + trans-dodec-3-enoyl-CoA in the compartment p. 2,4-dienoyl-CoA reductase (trans-2,trans-4-dodecadienoyl-CoA), encoded by ODQ70863.1 or ODQ72610.1.
- isocitrate + NADP(+) → 2-oxoglutarate + CO2 + NADPH in the compartment p. isocitrate dehydrogenase (NADP+), peroxisomal, encoded by ODQ71238.1.
- H+ + NADPH + trans-2,trans-4-tetradecadienoyl-CoA → NADP(+) + trans-tetradec-3-enoyl-CoA in the compartment p. 2,4-dienoyl-CoA reductase (trans-2,trans-4-tetradecadienoyl-CoA), encoded by ODQ70863.1 or ODQ72610.1.
- ergosteryl palmitoleate + H2O → ergosterol + H+ + palmitoleate in the lp. ergosteryl ester hydrolase (16:1), lipid particle, encoded by ODQ74851.1.
- H2O + ergosteryl oleate → ergosterol + H+ + oleate in the lp. ergosteryl ester hydrolase (18:1), lipid particle, encoded by ODQ74851.1.
- CoA + ATP + oleate ⇌ diphosphate + AMP + oleoyl-CoA in the lp. fatty-acid--CoA ligase (oleate), lipid particle, encoded by RHTO_00058 or RHTO_04350.
- oleoyl-CoA + 1-acyl-sn-glycerol 3-phosphate (16:0) → CoA + phosphatidate (1-16:0, 2-18:1) in the lp. 1-acyl-sn-glycerol-3-phosphate acyltransferase (1-16:0, 2-18:1), lipid particle, encoded by RHTO_05332 or RHTO_06718.
- oleoyl-CoA + 1-acyl-sn-glycerol 3-phosphate (18:0) → CoA + phosphatidate (1-18:0, 2-18:1) in the lp. 1-acyl-sn-glycerol-3-phosphate acyltransferase (1-18:0, 2-18:1), lipid particle, encoded by RHTO_05332 or RHTO_06718.
- oleoyl-CoA + diglyceride (1-16:0, 2-18:1) → CoA + triglyceride (1-16:0, 2-18:1, 3-18:1) in the lp. diacylglycerol acyltransferase (1-16:0, 2-18:1, 3-18:1), lipid particle, encoded by RHTO_01962.
- triglyceride (1-16:0, 2-18:1, 3-18:1) + H2O → H+ + oleate + diglyceride (1-16:0, 2-18:1) in the lp. TAG lipase (1-16:0, 2-18:1, 3-18:1), lipid particle, encoded by RHTO_00361.
- diglyceride (1-16:0, 2-18:1) + H2O → H+ + oleate + 1-monoglyceride (16:0) in the lp. DAG lipase (1-16:0, 2-18:1), lipid particle, encoded by RHTO_00361.
- H2O + 1-monoglyceride (16:0) → H+ + palmitate + glycerol in the lp. MAG lipase (1-16:0:0), lipid particle, encoded by RHTO_03511.
- CoA + ATP + palmitate ⇌ diphosphate + AMP + palmitoyl-CoA in the lp. fatty-acid--CoA ligase (palmitate), lipid particle, encoded by RHTO_00058 or RHTO_04350.
- palmitoyl-CoA + diglyceride (1-16:0, 2-18:1) → CoA + triglyceride (1-16:0, 2-18:1, 3-16:0) in the lp. diacylglycerol acyltransferase (1-16:0, 2-18:1, 3-16:0), lipid particle, encoded by RHTO_01962.
- triglyceride (1-16:0, 2-18:1, 3-16:0) + H2O → H+ + palmitate + diglyceride (1-16:0, 2-18:1) in the lp. TAG lipase (1-16:0, 2-18:1, 3-16:0), lipid particle, encoded by RHTO_00361.
- stearoyl-CoA + diglyceride (1-16:0, 2-18:1) → CoA + triglyceride (1-16:0, 2-18:1, 3-18:0) in the lp. diacylglycerol acyltransferase (1-16:0, 2-18:1, 3-18:0), lipid particle, encoded by RHTO_01962.
- triglyceride (1-16:0, 2-18:1, 3-18:0) + H2O → H+ + stearate + diglyceride (1-16:0, 2-18:1) in the lp. TAG lipase (1-16:0, 2-18:1, 3-18:0), lipid particle, encoded by RHTO_00361.
- CoA + ATP + stearate ⇌ diphosphate + AMP + stearoyl-CoA in the lp. fatty-acid--CoA ligase (stearate), lipid particle, encoded by RHTO_00058 or RHTO_04350.
- diglyceride (1-16:0, 2-18:2) + stearoyl-CoA → triglyceride (1-16:0, 2-18:2, 3-18:0) + CoA in the lp. diacylglycerol acyltransferase (1-16:0, 2-18:2, 3-18:0), lipid particle, encoded by RHTO_01962.
- triglyceride (1-16:0, 2-18:2, 3-18:0) + H2O → diglyceride (1-16:0, 2-18:2) + H+ + stearate in the lp. TAG lipase (1-16:0, 2-18:2, 3-18:0), lipid particle, encoded by RHTO_00361.
- diglyceride (1-16:0, 2-18:2) + H2O → linoleate + H+ + 1-monoglyceride (16:0) in the lp. DAG lipase (1-16:0, 2-18:2), lipid particle, encoded by RHTO_00361.
- linoleate + CoA + ATP ⇌ linoleoyl-CoA + diphosphate + AMP in the lp. fatty-acid--CoA ligase (linoleate), lipid particle, encoded by RHTO_00058 or RHTO_04350.
- linoleoyl-CoA + 1-acyl-sn-glycerol 3-phosphate (16:0) → phosphatidate (1-16:0, 2-18:2) + CoA in the lp. 1-acyl-sn-glycerol-3-phosphate acyltransferase (1-16:0, 2-18:2), lipid particle, encoded by RHTO_05332 or RHTO_06718.
- linoleoyl-CoA + 1-acyl-sn-glycerol 3-phosphate (18:0) → phosphatidate (1-18:0, 2-18:2) + CoA in the lp. 1-acyl-sn-glycerol-3-phosphate acyltransferase (1-18:0, 2-18:2), lipid particle, encoded by RHTO_05332 or RHTO_06718.
- linoleoyl-CoA + 1-acylglycerophosphoethanolamine (16:0) → phosphatidylethanolamine (1-16:0, 2-18:2) + CoA in the lp. lysoPE (1-16:0) linoleoyl-CoA acyltransferase, lipid particle, encoded by RHTO_07037.
- phosphatidylethanolamine (1-16:0, 2-18:2) + H2O → linoleate + H+ + 1-acylglycerophosphoethanolamine (16:0) in the lp. PE phospholipase A2 (1-16:0, 2-18:2), lipid particle, encoded by RHTO_07034.
- oleoyl-CoA + 1-acylglycerophosphoethanolamine (16:0) → CoA + phosphatidylethanolamine (1-16:0, 2-18:1) in the lp. lysoPE (1-16:0) oleoyl-CoA acyltransferase, lipid particle, encoded by RHTO_07037.
- H2O + phosphatidylethanolamine (1-16:0, 2-18:1) → H+ + oleate + 1-acylglycerophosphoethanolamine (16:0) in the lp. PE phospholipase A2 (1-16:0, 2-18:1), lipid particle, encoded by RHTO_07034.
- linolenoyl-CoA + 1-acylglycerophosphoethanolamine (16:0) → phosphatidylethanolamine (1-16:0, 2-18:3) + CoA in the lp. lysoPE (1-16:0) linolenoyl-CoA acyltransferase, lipid particle, encoded by RHTO_07037.
- phosphatidylethanolamine (1-16:0, 2-18:3) + H2O → linolenate + H+ + 1-acylglycerophosphoethanolamine (16:0) in the lp. PE phospholipase A2 (1-16:0, 2-18:3), lipid particle, encoded by RHTO_07034.
- linolenate + CoA + ATP ⇌ linolenoyl-CoA + diphosphate + AMP in the lp. fatty-acid--CoA ligase (linolenate), lipid particle, encoded by RHTO_00058 or RHTO_04350.
- linolenoyl-CoA + 1-acyl-sn-glycerol 3-phosphate (16:0) → phosphatidate (1-16:0, 2-18:3) + CoA in the lp. 1-acyl-sn-glycerol-3-phosphate acyltransferase (1-16:0, 2-18:3), lipid particle, encoded by RHTO_05332 or RHTO_06718.
- linolenoyl-CoA + 1-acyl-sn-glycerol 3-phosphate (18:0) → phosphatidate (1-18:0, 2-18:3) + CoA in the lp. 1-acyl-sn-glycerol-3-phosphate acyltransferase (1-18:0, 2-18:3), lipid particle, encoded by RHTO_05332 or RHTO_06718.
- linolenoyl-CoA + 1-acylglycerophosphoethanolamine (18:0) → phosphatidylethanolamine (1-18:0, 2-18:3) + CoA in the lp. lysoPE (1-18:0) linolenoyl-CoA acyltransferase, lipid particle, encoded by RHTO_07037.
- phosphatidylethanolamine (1-18:0, 2-18:3) + H2O → linolenate + H+ + 1-acylglycerophosphoethanolamine (18:0) in the lp. PE phospholipase A2 (1-18:0, 2-18:3), lipid particle, encoded by RHTO_07034.
- oleoyl-CoA + 1-acylglycerophosphoethanolamine (18:0) → CoA + phosphatidylethanolamine (1-18:0, 2-18:1) in the lp. lysoPE (1-18:0) oleoyl-CoA acyltransferase, lipid particle, encoded by RHTO_07037.
- H2O + phosphatidylethanolamine (1-18:0, 2-18:1) → H+ + oleate + 1-acylglycerophosphoethanolamine (18:0) in the lp. PE phospholipase A2 (1-18:0, 2-18:1), lipid particle, encoded by RHTO_07034.
- linoleoyl-CoA + 1-acylglycerophosphoethanolamine (18:0) → phosphatidylethanolamine (1-18:0, 2-18:2) + CoA in the lp. lysoPE (1-18:0) linoleoyl-CoA acyltransferase, lipid particle, encoded by RHTO_07037.
- phosphatidylethanolamine (1-18:0, 2-18:2) + H2O → linoleate + H+ + 1-acylglycerophosphoethanolamine (18:0) in the lp. PE phospholipase A2 (1-18:0, 2-18:2), lipid particle, encoded by RHTO_07034.
- 1-acylglycerophosphoethanolamine (18:0) + palmitoleoyl-CoA → CoA + phosphatidylethanolamine (1-18:0, 2-16:1) in the lp. lysoPE (1-18:0) palmitoleoyl-CoA acyltransferase, lipid particle, encoded by RHTO_07037.
- H2O + phosphatidylethanolamine (1-18:0, 2-16:1) → H+ + palmitoleate + 1-acylglycerophosphoethanolamine (18:0) in the lp. PE phospholipase A2 (1-18:0, 2-16:1), lipid particle, encoded by RHTO_07034.
- 1-acylglycerophosphoethanolamine (16:0) + palmitoleoyl-CoA → CoA + phosphatidylethanolamine (1-16:0, 2-16:1) in the lp. lysoPE (1-16:0) palmitoleoyl-CoA acyltransferase, lipid particle, encoded by RHTO_07037.
- H2O + phosphatidylethanolamine (1-16:0, 2-16:1) → H+ + palmitoleate + 1-acylglycerophosphoethanolamine (16:0) in the lp. PE phospholipase A2 (1-16:0, 2-16:1), lipid particle, encoded by RHTO_07034.
- diglyceride (1-16:0, 2-18:2) + palmitoyl-CoA → triglyceride (1-16:0, 2-18:2, 3-16:0) + CoA in the lp. diacylglycerol acyltransferase (1-16:0, 2-18:2, 3-16:0), lipid particle, encoded by RHTO_01962.
- triglyceride (1-16:0, 2-18:2, 3-16:0) + H2O → diglyceride (1-16:0, 2-18:2) + H+ + palmitate in the lp. TAG lipase (1-16:0, 2-18:2, 3-16:0), lipid particle, encoded by RHTO_00361.
- diglyceride (1-16:0, 2-18:2) + oleoyl-CoA → triglyceride (1-16:0, 2-18:2, 3-18:1) + CoA in the lp. diacylglycerol acyltransferase (1-16:0, 2-18:2, 3-18:1), lipid particle, encoded by RHTO_01962.
- triglyceride (1-16:0, 2-18:2, 3-18:1) + H2O → diglyceride (1-16:0, 2-18:2) + H+ + oleate in the lp. TAG lipase (1-16:0, 2-18:2, 3-18:1), lipid particle, encoded by RHTO_00361.
- diglyceride (1-16:0, 2-18:2) + palmitoleoyl-CoA → CoA + triglyceride (1-16:0, 2-18:2, 3-16:1) in the lp. diacylglycerol acyltransferase (1-16:0, 2-18:2, 3-16:1), lipid particle, encoded by RHTO_01962.
- H2O + triglyceride (1-16:0, 2-18:2, 3-16:1) → diglyceride (1-16:0, 2-18:2) + H+ + palmitoleate in the lp. TAG lipase (1-16:0, 2-18:2, 3-16:1), lipid particle, encoded by RHTO_00361.
- diglyceride (1-16:0, 2-18:3) + stearoyl-CoA → triglyceride (1-16:0, 2-18:3, 3-18:0) + CoA in the lp. diacylglycerol acyltransferase (1-16:0, 2-18:3, 3-18:0), lipid particle, encoded by RHTO_01962.
- triglyceride (1-16:0, 2-18:3, 3-18:0) + H2O → diglyceride (1-16:0, 2-18:3) + H+ + stearate in the lp. TAG lipase (1-16:0, 2-18:3, 3-18:0), lipid particle, encoded by RHTO_00361.
- diglyceride (1-16:0, 2-18:3) + H2O → linolenate + H+ + 1-monoglyceride (16:0) in the lp. DAG lipase (1-16:0, 2-18:3), lipid particle, encoded by RHTO_00361.
- diglyceride (1-16:0, 2-18:3) + palmitoyl-CoA → triglyceride (1-16:0, 2-18:3, 3-16:0) + CoA in the lp. diacylglycerol acyltransferase (1-16:0, 2-18:3, 3-16:0), lipid particle, encoded by RHTO_01962.
- triglyceride (1-16:0, 2-18:3, 3-16:0) + H2O → diglyceride (1-16:0, 2-18:3) + H+ + palmitate in the lp. TAG lipase (1-16:0, 2-18:3, 3-16:0), lipid particle, encoded by RHTO_00361.
- diglyceride (1-16:0, 2-18:3) + oleoyl-CoA → triglyceride (1-16:0, 2-18:3, 3-18:1) + CoA in the lp. diacylglycerol acyltransferase (1-16:0, 2-18:3, 3-18:1), lipid particle, encoded by RHTO_01962.
- triglyceride (1-16:0, 2-18:3, 3-18:1) + H2O → diglyceride (1-16:0, 2-18:3) + H+ + oleate in the lp. TAG lipase (1-16:0, 2-18:3, 3-18:1), lipid particle, encoded by RHTO_00361.
- diglyceride (1-16:0, 2-18:3) + palmitoleoyl-CoA → CoA + triglyceride (1-16:0, 2-18:3, 3-16:1) in the lp. diacylglycerol acyltransferase (1-16:0, 2-18:3, 3-16:1), lipid particle, encoded by RHTO_01962.
- H2O + triglyceride (1-16:0, 2-18:3, 3-16:1) → diglyceride (1-16:0, 2-18:3) + H+ + palmitoleate in the lp. TAG lipase (1-16:0, 2-18:3, 3-16:1), lipid particle, encoded by RHTO_00361.
- stearoyl-CoA + diglyceride (1-18:0, 2-18:1) → CoA + triglyceride (1-18:0, 2-18:1, 3-18:0) in the lp. diacylglycerol acyltransferase (1-18:0, 2-18:1, 3-18:0), lipid particle, encoded by RHTO_01962.
- triglyceride (1-18:0, 2-18:1, 3-18:0) + H2O → H+ + stearate + diglyceride (1-18:0, 2-18:1) in the lp. TAG lipase (1-18:0, 2-18:1, 3-18:0), lipid particle, encoded by RHTO_00361.
- diglyceride (1-18:0, 2-18:1) + H2O → H+ + oleate + 1-monoglyceride (18:0) in the lp. DAG lipase (1-18:0, 2-18:1), lipid particle, encoded by RHTO_00361.
- H2O + 1-monoglyceride (18:0) → H+ + palmitate + glycerol in the lp. MAG lipase (1-18:0:0), lipid particle, encoded by RHTO_03511.
- palmitoyl-CoA + diglyceride (1-18:0, 2-18:1) → CoA + triglyceride (1-18:0, 2-18:1, 3-16:0) in the lp. diacylglycerol acyltransferase (1-18:0, 2-18:1, 3-16:0), lipid particle, encoded by RHTO_01962.
- triglyceride (1-18:0, 2-18:1, 3-16:0) + H2O → H+ + palmitate + diglyceride (1-18:0, 2-18:1) in the lp. TAG lipase (1-18:0, 2-18:1, 3-16:0), lipid particle, encoded by RHTO_00361.
- oleoyl-CoA + diglyceride (1-18:0, 2-18:1) → CoA + triglyceride (1-18:0, 2-18:1, 3-18:1) in the lp. diacylglycerol acyltransferase (1-18:0, 2-18:1, 3-18:1), lipid particle, encoded by RHTO_01962.
- triglyceride (1-18:0, 2-18:1, 3-18:1) + H2O → H+ + oleate + diglyceride (1-18:0, 2-18:1) in the lp. TAG lipase (1-18:0, 2-18:1, 3-18:1), lipid particle, encoded by RHTO_00361.
- diglyceride (1-18:0, 2-18:1) + palmitoleoyl-CoA → CoA + triglyceride (1-18:0, 2-18:1, 3-16:1) in the lp. diacylglycerol acyltransferase (1-18:0, 2-18:1, 3-16:1), lipid particle, encoded by RHTO_01962.
- H2O + triglyceride (1-18:0, 2-18:1, 3-16:1) → H+ + palmitoleate + diglyceride (1-18:0, 2-18:1) in the lp. TAG lipase (1-18:0, 2-18:1, 3-16:1), lipid particle, encoded by RHTO_00361.
- diglyceride (1-18:0, 2-18:2) + stearoyl-CoA → triglyceride (1-18:0, 2-18:2, 3-18:0) + CoA in the lp. diacylglycerol acyltransferase (1-18:0, 2-18:2, 3-18:0), lipid particle, encoded by RHTO_01962.
- triglyceride (1-18:0, 2-18:2, 3-18:0) + H2O → diglyceride (1-18:0, 2-18:2) + H+ + stearate in the lp. TAG lipase (1-18:0, 2-18:2, 3-18:0), lipid particle, encoded by RHTO_00361.
- diglyceride (1-18:0, 2-18:2) + H2O → linoleate + H+ + 1-monoglyceride (18:0) in the lp. DAG lipase (1-18:0, 2-18:2), lipid particle, encoded by RHTO_00361.
- diglyceride (1-18:0, 2-18:2) + palmitoyl-CoA → triglyceride (1-18:0, 2-18:2, 3-16:0) + CoA in the lp. diacylglycerol acyltransferase (1-18:0, 2-18:2, 3-16:0), lipid particle, encoded by RHTO_01962.
- triglyceride (1-18:0, 2-18:2, 3-16:0) + H2O → diglyceride (1-18:0, 2-18:2) + H+ + palmitate in the lp. TAG lipase (1-18:0, 2-18:2, 3-16:0), lipid particle, encoded by RHTO_00361.
- diglyceride (1-18:0, 2-18:2) + oleoyl-CoA → triglyceride (1-18:0, 2-18:2, 3-18:1) + CoA in the lp. diacylglycerol acyltransferase (1-18:0, 2-18:2, 3-18:1), lipid particle, encoded by RHTO_01962.
- triglyceride (1-18:0, 2-18:2, 3-18:1) + H2O → diglyceride (1-18:0, 2-18:2) + H+ + oleate in the lp. TAG lipase (1-18:0, 2-18:2, 3-18:1), lipid particle, encoded by RHTO_00361.
- diglyceride (1-18:0, 2-18:2) + palmitoleoyl-CoA → CoA + triglyceride (1-18:0, 2-18:2, 3-16:1) in the lp. diacylglycerol acyltransferase (1-18:0, 2-18:2, 3-16:1), lipid particle, encoded by RHTO_01962.
- H2O + triglyceride (1-18:0, 2-18:2, 3-16:1) → diglyceride (1-18:0, 2-18:2) + H+ + palmitoleate in the lp. TAG lipase (1-18:0, 2-18:2, 3-16:1), lipid particle, encoded by RHTO_00361.
- diglyceride (1-18:0, 2-18:3) + stearoyl-CoA → triglyceride (1-18:0, 2-18:3, 3-18:0) + CoA in the lp. diacylglycerol acyltransferase (1-18:0, 2-18:3, 3-18:0), lipid particle, encoded by RHTO_01962.
- triglyceride (1-18:0, 2-18:3, 3-18:0) + H2O → diglyceride (1-18:0, 2-18:3) + H+ + stearate in the lp. TAG lipase (1-18:0, 2-18:3, 3-18:0), lipid particle, encoded by RHTO_00361.
- diglyceride (1-18:0, 2-18:3) + H2O → linolenate + H+ + 1-monoglyceride (18:0) in the lp. DAG lipase (1-18:0, 2-18:3), lipid particle, encoded by RHTO_00361.
- diglyceride (1-18:0, 2-18:3) + palmitoyl-CoA → triglyceride (1-18:0, 2-18:3, 3-16:0) + CoA in the lp. diacylglycerol acyltransferase (1-18:0, 2-18:3, 3-16:0), lipid particle, encoded by RHTO_01962.
- triglyceride (1-18:0, 2-18:3, 3-16:0) + H2O → diglyceride (1-18:0, 2-18:3) + H+ + palmitate in the lp. TAG lipase (1-18:0, 2-18:3, 3-16:0), lipid particle, encoded by RHTO_00361.
- diglyceride (1-18:0, 2-18:3) + oleoyl-CoA → triglyceride (1-18:0, 2-18:3, 3-18:1) + CoA in the lp. diacylglycerol acyltransferase (1-18:0, 2-18:3, 3-18:1), lipid particle, encoded by RHTO_01962.
- triglyceride (1-18:0, 2-18:3, 3-18:1) + H2O → diglyceride (1-18:0, 2-18:3) + H+ + oleate in the lp. TAG lipase (1-18:0, 2-18:3, 3-18:1), lipid particle, encoded by RHTO_00361.
- diglyceride (1-18:0, 2-18:3) + palmitoleoyl-CoA → CoA + triglyceride (1-18:0, 2-18:3, 3-16:1) in the lp. diacylglycerol acyltransferase (1-18:0, 2-18:3, 3-16:1), lipid particle, encoded by RHTO_01962.
- H2O + triglyceride (1-18:0, 2-18:3, 3-16:1) → diglyceride (1-18:0, 2-18:3) + H+ + palmitoleate in the lp. TAG lipase (1-18:0, 2-18:3, 3-16:1), lipid particle, encoded by RHTO_00361.
- stearoyl-CoA + dihydroxyacetone phosphate → CoA + acylglycerone phosphate (18:0) in the lp. dihydroxyacetone phosphate acyltransferase (18:0), lipid particle, encoded by RHTO_04314.
- H+ + NADPH + acylglycerone phosphate (18:0) → 1-acyl-sn-glycerol 3-phosphate (18:0) + NADP(+) in the lp. acyl dhap reductase (18:0), lipid particle, encoded by RHTO_03193.
- 1-acyl-sn-glycerol 3-phosphate (18:0) + palmitoleoyl-CoA → CoA + phosphatidate (1-18:0, 2-16:1) in the lp. 1-acyl-sn-glycerol-3-phosphate acyltransferase (1-18:0, 2-16:1), lipid particle, encoded by RHTO_05332 or RHTO_06718.
- stearoyl-CoA + glycerol 3-phosphate → CoA + 1-acyl-sn-glycerol 3-phosphate (18:0) in the lp. glycerol-3-phosphate acyltransferase (18:0), lipid particle, encoded by RHTO_04314.
- diglyceride (1-16:0, 2-18:1) + palmitoleoyl-CoA → CoA + triglyceride (1-16:0, 2-18:1, 3-16:1) in the lp. diacylglycerol acyltransferase (1-16:0, 2-18:1, 3-16:1), lipid particle, encoded by RHTO_01962.
- H2O + triglyceride (1-16:0, 2-18:1, 3-16:1) → H+ + palmitoleate + diglyceride (1-16:0, 2-18:1) in the lp. TAG lipase (1-16:0, 2-18:1, 3-16:1), lipid particle, encoded by RHTO_00361.
- palmitoyl-CoA + dihydroxyacetone phosphate → CoA + acylglycerone phosphate (16:0) in the lp. dihydroxyacetone phosphate acyltransferase (16:0), lipid particle, encoded by RHTO_04314.
- H+ + NADPH + acylglycerone phosphate (16:0) → 1-acyl-sn-glycerol 3-phosphate (16:0) + NADP(+) in the lp. acyl dhap reductase (16:0), lipid particle, encoded by RHTO_03193.
- 1-acyl-sn-glycerol 3-phosphate (16:0) + palmitoleoyl-CoA → CoA + phosphatidate (1-16:0, 2-16:1) in the lp. 1-acyl-sn-glycerol-3-phosphate acyltransferase (1-16:0, 2-16:1), lipid particle, encoded by RHTO_05332 or RHTO_06718.
- palmitoyl-CoA + glycerol 3-phosphate → CoA + 1-acyl-sn-glycerol 3-phosphate (16:0) in the lp. glycerol-3-phosphate acyltransferase (16:0), lipid particle, encoded by RHTO_04314.
- H2O + episteryl palmitoleate → H+ + palmitoleate + episterol in the lp. episteryl ester hydrolase (16:1), lipid particle, encoded by ODQ74851.1.
- H2O + episteryl oleate → H+ + oleate + episterol in the lp. episteryl ester hydrolase (18:1), lipid particle, encoded by ODQ74851.1.
- H2O + fecosteryl palmitoleate → fecosterol + H+ + palmitoleate in the lp. fecosteryl ester hydrolase (16:1), lipid particle, encoded by ODQ74851.1.
- H2O + fecosteryl oleate → fecosterol + H+ + oleate in the lp. fecosteryl ester hydrolase (18:1), lipid particle, encoded by ODQ74851.1.
- H2O + lanosteryl palmitoleate → H+ + palmitoleate + lanosterol in the lp. lanosteryl ester hydrolase (16:1), lipid particle, encoded by ODQ74851.1.
- H2O + lanosteryl oleate → H+ + oleate + lanosterol in the lp. lanosteryl ester hydrolase (18:1), lipid particle, encoded by ODQ74851.1.
- H2O + zymosteryl palmitoleate → H+ + zymosterol + palmitoleate in the lp. zymosteryl ester hydrolase (16:1), lipid particle, encoded by ODQ74851.1.
- H2O + zymosteryl oleate → H+ + zymosterol + oleate in the lp. zymosteryl ester hydrolase (18:1), lipid particle, encoded by ODQ74851.1.
- H2O + zymosteryl palmitoleate → H+ + zymosterol + palmitoleate in the ce. zymosteryl ester hydrolase (16:1), cell envelope, encoded by ODQ74851.1.
- H2O + zymosteryl oleate → H+ + zymosterol + oleate in the ce. zymosteryl ester hydrolase (18:1), cell envelope, encoded by ODQ74851.1.
- raffinose → D-fructose + melibiose in the extracellular space. raffinose invertase, encoded by ODQ74157.1.
- H2O + Met-Ala ⇌ L-methionine + L-alanine in the vacuole. Methionine aminopeptidase 2 (MAP 2) (MetAP 2) (EC 3.4.11.18) (Peptidase M), encoded by ODQ72121.1 or ODQ76070.1 or ODQ75457.1 or ODQ75457.1.
- H2O + Ala-Gly ⇌ L-alanine + L-glycine in the vacuole. Vacuolar aminopeptidase 1 (EC 3.4.11.22) (Aminopeptidase yscI) (Leucine aminopeptidase IV) (LAPIV) (Lysosomal aminopeptidase III) (Polypeptidase) (Vacuolar aminopeptidase I), encoded by ODQ71708.1 or ODQ73938.1 or ODQ74297.1.
- H2O + Ala-Leu ⇌ L-leucine + L-alanine in the vacuole. Vacuolar aminopeptidase 1 (EC 3.4.11.22) (Aminopeptidase yscI) (Leucine aminopeptidase IV) (LAPIV) (Lysosomal aminopeptidase III) (Polypeptidase) (Vacuolar aminopeptidase I), encoded by ODQ71708.1 or ODQ73938.1 or ODQ74297.1.
- H2O + ADP-ribose ⇌ AMP + 2 H+ + D-ribofuranose 5-phosphate in the cytosol. ADP-ribose pyrophosphatase (EC 3.6.1.13) (ADP-ribose diphosphatase) (ADP-ribose phosphohydrolase) (Adenosine diphosphoribose pyrophosphatase) (ADPR-PPase), encoded by ODQ74360.1.
- H2O + G00171 ⇌ D-glucose + G00010 in the er. Glucosidase 2 subunit alpha (EC 3.2.1.84) (Alpha-glucosidase II subunit alpha) (Glucosidase II subunit alpha) (Reversal of TOR2 lethality protein 2), encoded by ODQ69743.1.
- H2O + G00010 ⇌ D-glucose + G00011 in the er. Glucosidase 2 subunit alpha (EC 3.2.1.84) (Alpha-glucosidase II subunit alpha) (Glucosidase II subunit alpha) (Reversal of TOR2 lethality protein 2), encoded by ODQ69743.1.
- 4 H2O + G00011 ⇌ G00012 + 4 D-mannose in the er. Endoplasmic reticulum mannosyl-oligosaccharide 1,2-alpha-mannosidase (EC 3.2.1.113) (ER alpha-1,2-mannosidase) (Man(9)-alpha-mannosidase), encoded by ODQ70056.1 or ODQ74449.1.
- H2O + G00011 ⇌ G10694 + D-mannose in the er. alpha 1,2-mannosyloligosaccharide alpha-D-mannohydrolase, encoded by ODQ70056.1 or ODQ74449.1.
- NAD + 3-chlorobenzyl alcohol ⇌ H+ + NADH + 3-chlorobenzaldehyde in the cytosol. Putative aryl-alcohol dehydrogenase AAD3 (EC 1.1.1.-), encoded by ODQ69957.1 or ODQ70223.1 or ODQ75461.1 or ODQ75462.1 or ODQ68959.1 or ODQ70027.1 or ODQ70647.1 or ODQ71052.1 or ODQ75958.1.
- NAD + 3-hydroxybenzyl alcohol ⇌ H+ + NADH + 3-hydroxybenzaldehyde in the cytosol. Putative aryl-alcohol dehydrogenase AAD3 (EC 1.1.1.-), encoded by ODQ69957.1 or ODQ70223.1 or ODQ75461.1 or ODQ75462.1 or ODQ68959.1 or ODQ70027.1 or ODQ70647.1 or ODQ71052.1 or ODQ75958.1.
- NAD + 3-methylbenzyl alcohol ⇌ H+ + NADH + 3-methylbenzaldehyde in the cytosol. Putative aryl-alcohol dehydrogenase AAD3 (EC 1.1.1.-), encoded by ODQ69957.1 or ODQ70223.1 or ODQ75461.1 or ODQ75462.1 or ODQ68959.1 or ODQ70027.1 or ODQ70647.1 or ODQ71052.1 or ODQ75958.1.
- NAD + 4-isopropylbenzyl alcohol ⇌ H+ + NADH + p-cumic aldehyde in the cytosol. Putative aryl-alcohol dehydrogenase AAD3 (EC 1.1.1.-), encoded by ODQ69957.1 or ODQ70223.1 or ODQ75461.1 or ODQ75462.1 or ODQ68959.1 or ODQ70027.1 or ODQ70647.1 or ODQ71052.1 or ODQ75958.1.
- NAD + 4-methylbenzyl alcohol ⇌ H+ + NADH + 4-methylbenzaldehyde in the cytosol. Putative aryl-alcohol dehydrogenase AAD3 (EC 1.1.1.-), encoded by ODQ69957.1 or ODQ70223.1 or ODQ75461.1 or ODQ75462.1 or ODQ68959.1 or ODQ70027.1 or ODQ70647.1 or ODQ71052.1 or ODQ75958.1.
- NAD + benzyl alcohol ⇌ H+ + NADH + benzaldehyde in the cytosol. Benzyl alcohol:NAD+ oxidoreductase, encoded by ODQ69957.1 or ODQ70223.1 or ODQ75461.1 or ODQ75462.1 or ODQ68959.1 or ODQ70027.1 or ODQ70647.1 or ODQ71052.1 or ODQ75958.1.
- 2 H+ + 2 superoxide ⇌ hydrogen peroxide + oxygen in the mitochondrion. superoxide:superoxide oxidoreductase, encoded by ODQ68840.1.
- S-adenosyl-L-methionine + L-lysine-[histone] ⇌ H+ + S-adenosyl-L-homocysteine + N6-methyl-L-lysine-[histone] in the nucleus. S-Adenosyl-L-methionine:histone-L-lysine N6-methyltransferase, encoded by ODQ74163.1 or ODQ70347.1.
- NADH + 2 Ferricytochrome b5 ⇌ H+ + NAD + 2 Ferrocytochrome b5 in the er. NADH:ferricytochrome-b5 oxidoreductase, encoded by ODQ69612.1 or ODQ74365.1 or ODQ75310.1 or ODQ69612.1 or ODQ74365.1 or ODQ75310.1.
- NADH + 2 Ferricytochrome b5 ⇌ H+ + NAD + 2 Ferrocytochrome b5 in the mitochondrion. NADH-cytochrome b5 reductase 1 (EC 1.6.2.2) (Microsomal cytochrome b reductase) (P35), encoded by ODQ69612.1 or ODQ74365.1 or ODQ75310.1 or ODQ69612.1 or ODQ74365.1 or ODQ75310.1.
- RX + glutathione ⇌ HX + R-S-glutathione in the er. Glutathione S-transferase 1 (EC 2.5.1.18) (GST-I), encoded by ODQ70319.1.
- RX + glutathione ⇌ HX + R-S-glutathione in the compartment p. Glutathione S-transferase omega-like 2 (EC 2.5.1.18) (Extracellular mutant protein 4) (Glutathione-dependent dehydroascorbate reductase) (EC 1.8.5.1), encoded by ODQ71061.1 or ODQ72798.1 or ODQ74591.1.
- 2 glutathione + dehydroascorbate ⇌ glutathione disulfide + ascorbate in the compartment p. Glutathione S-transferase omega-like 2 (EC 2.5.1.18) (Extracellular mutant protein 4) (Glutathione-dependent dehydroascorbate reductase) (EC 1.8.5.1), encoded by ODQ71061.1 or ODQ72798.1 or ODQ74591.1.
- H2O + 4-nitrophenyl phosphate ⇌ H+ + phosphate + 4-nitrophenol in the cytosol. 4-nitrophenyl phosphate phosphohydrolase, encoded by ODQ69781.1.
- Protein asparagine + G00008 ⇌ H+ + Dolichyl diphosphate + G00009 in the er. Dolichyl-diphosphooligosaccharide--protein glycosyltransferase subunit STT3 (Oligosaccharyl transferase subunit STT3) (EC 2.4.99.18), encoded by ODQ76284.1.
- GDP-alpha-D-mannose + G00003 ⇌ H+ + GDP + G00004 in the er. Alpha-1,3/1,6-mannosyltransferase ALG2 (EC 2.4.1.132) (EC 2.4.1.257) (Asparagine-linked glycosylation protein 2) (GDP-Man:Man(1)GlcNAc(2)-PP-Dol alpha-1,3-mannosyltransferase) (GDP-Man:Man(1)GlcNAc(2)-PP-dolichol mannosyltransferase) (GDP-Man:Man(2)GlcNAc(2)-PP-Dol alpha-1,6-mannosyltransferase), encoded by ODQ76637.1.
- GDP-alpha-D-mannose + G00004 ⇌ H+ + GDP + G00005 in the er. GDP-D-mannose:D-Man-alpha-(1->3)-D-Man-beta-(1->4)-D-GlcNAc-beta-(1->4)-D-GlcNAc-diphosphodolichol alpha-6-mannosyltransferase, encoded by ODQ76637.1.
- H2O + 2-O-(6-phospho-alpha-D-mannosyl)-D-glycerate → D-mannose 6-phosphate + D-Glycerate in the vacuole. 2-O-(6-phospho-alpha-D-mannosyl)-D-glycerate 6-phosphomannohydrolase, encoded by ODQ74301.1.
- H2O + alpha-D-mannoside → alpha-D-mannopyranose + non glycosylated sugar acceptor in the vacuole. Alpha-mannosidase (EC 3.2.1.24) (Alpha-D-mannoside mannohydrolase), encoded by ODQ74301.1.
- CTP + phosphatidate ⇌ diphosphate + H+ + CDP-diacylglycerol in the mitochondrion. CTP:phosphatidate cytidyltransferase, encoded by ODQ70590.1.
- ATP + H+ + (R)-Lipoate → diphosphate + Lipoyl-AMP in the cytosol. Putative lipoate-protein ligase A (EC 6.3.1.20) (Altered inheritance rate of mitochondria protein 22), encoded by ODQ72530.1.
- ATP + (R)-Lipoate + Apoprotein → AMP + diphosphate + Protein N6-(lipoyl)lysine in the cytosol. [lipoyl-carrier protein]-L-lysine:lipoate ligase (AMP-forming), encoded by ODQ72530.1.
- H2O + ribonucleoside 5'-triphosphate → diphosphate + H+ + ribonucleoside 5'-phosphate in the cytosol. nucleoside-triphosphate diphosphohydrolase, encoded by ODQ71636.1.
- dATP + H2O → dAMP + diphosphate + H+ in the cytosol. Inosine triphosphate pyrophosphatase (ITPase) (Inosine triphosphatase) (EC 3.6.1.9) (Hydroxylaminopurine sensitivity protein 1) (Non-canonical purine NTP pyrophosphatase) (Non-standard purine NTP pyrophosphatase) (Nucleoside-triphosphate diphosphatase) (Nucleoside-triphosphate pyrophosphatase) (NTPase), encoded by ODQ71636.1.
- dGTP + H2O → dGMP + diphosphate + H+ in the cytosol. 2'-Deoxyguanosine 5'-triphosphate diphosphohydrolase, encoded by ODQ71636.1.